AC (cumbof/muODE): isoprene biosynthesis II (engineered)
Organism: an organism or community that the file does not name
22 reactions and 1 gene.

reaction | equation | compartment | EC | gene rule | PMID
rxn00598_c0: Succinyl-CoA:acetyl-CoA C-acyltransferase | CoA + 3-Oxoadipyl-CoA → Acetyl-CoA + Succinyl-CoA | cytosol | 2.3.1.16, 2.3.1.9 | CP102254_1_2108 | -
rxn00178_c0: Acetyl-CoA:acetyl-CoA C-acetyltransferase | 2 Acetyl-CoA ⇌ CoA + Acetoacetyl-CoA | cytosol | 2.3.1.16, 2.3.1.9 | CP102254_1_2108 | -
rxn00676_c0: acetyl-CoA:propanoyl-CoA 2-C-acetyltransferase | Acetyl-CoA + Propionyl-CoA ⇌ CoA + 2-Methylacetoacetyl-CoA | cytosol | 2.3.1.16, 2.3.1.9 | CP102254_1_2108 | -
rxn00874_c0: butanoyl-CoA:acetyl-CoA C-butanoyltransferase | Acetyl-CoA + Butyryl-CoA ⇌ CoA + 3-Oxohexanoyl-CoA | cytosol | 2.3.1.16, 2.3.1.9 | CP102254_1_2108 | -
rxn02680_c0: Octanoyl-CoA:acetyl-CoA C-acyltransferase | Acetyl-CoA + Octanoyl-CoA ⇌ CoA + 3-Oxodecanoyl-CoA | cytosol | 2.3.1.16, 2.3.1.9 | CP102254_1_2108 | -
rxn02804_c0: myristoyl-CoA:acetylCoA C-myristoyltransferase | Acetyl-CoA + Myristoyl-CoA ⇌ CoA + 3-Oxopalmitoyl-CoA | cytosol | 2.3.1.16, 2.3.1.9 | CP102254_1_2108 | -
rxn03243_c0: Decanoyl-CoA:acetyl-CoA C-acyltransferase | Acetyl-CoA + Decanoyl-CoA ⇌ CoA + 3-Oxododecanoyl-CoA | cytosol | 2.3.1.16, 2.3.1.9 | CP102254_1_2108 | -
rxn03248_c0: Hexanoyl-CoA:acetyl-CoA C-acyltransferase | Acetyl-CoA + Hexanoyl-CoA ⇌ CoA + 3-Oxooctanoyl-CoA | cytosol | 2.3.1.16, 2.3.1.9 | CP102254_1_2108 | -
rxn03796_c0: rxn03796 | CoA + Benzoyl acetyl-CoA ⇌ H+ + Acetyl-CoA + Benzoyl-CoA | cytosol | 2.3.1.16, 2.3.1.9 | CP102254_1_2108 | -
rxn05831_c0: Acyl-CoA:acetyl-CoA C-acyltransferase | Acetyl-CoA + Acyl-CoA ⇌ CoA + 3-Oxoacyl-CoA | cytosol | 2.3.1.16, 2.3.1.9 | CP102254_1_2108 | -
rxn06510_c0: Lauroyl-CoA:acetyl-CoA C-acyltransferase | Acetyl-CoA + Lauroyl-CoA ⇌ CoA + 3-Oxotetradecanoyl-CoA | cytosol | 2.3.1.16, 2.3.1.9 | CP102254_1_2108 | -
rxn07681_c0: rxn07681 | Acetyl-CoA + OPC6-CoA ⇌ CoA + 3-Oxo-OPC8-CoA | cytosol | 2.3.1.16, 2.3.1.9 | CP102254_1_2108 | -
rxn07685_c0: rxn07685 | Acetyl-CoA + OPC4-CoA ⇌ CoA + 3-Oxo-OPC6-CoA | cytosol | 2.3.1.16, 2.3.1.9 | CP102254_1_2108 | -
rxn07689_c0: rxn07689 | Acetyl-CoA + (+)-7-Isojasmonic acid CoA ⇌ CoA + 3-Oxo-OPC4-CoA | cytosol | 2.3.1.16, 2.3.1.9 | CP102254_1_2108 | -
rxn07727_c0: rxn07727 | Acetyl-CoA + (4Z,7Z,10Z,13Z,16Z,19Z)-Docosahexaenoyl-CoA ⇌ CoA + (6Z,9Z,12Z,15Z,18Z,21Z)-3-Oxotetracosahexa-6,9,12,15,18,21-enoyl-CoA | cytosol | 2.3.1.16, 2.3.1.9 | CP102254_1_2108 | -
rxn07743_c0: rxn07743 | Acetyl-CoA + (4Z,7Z,10Z,13Z,16Z)-Docosapentaenoyl-CoA ⇌ CoA + (6Z,9Z,12Z,15Z,18Z)-3-Oxotetracosapenta-6,9,12,15,18-enoyl-CoA | cytosol | 2.3.1.16, 2.3.1.9 | CP102254_1_2108 | -
rxn07880_c0: 7-methyl-3-oxo-6-octenoyl-CoA:acetyl-CoA C-acyltransferase | CoA + 7-Methyl-3-oxo-6-octenoyl-CoA ⇌ Acetyl-CoA + 5-Methylhex-4-enoyl-CoA | cytosol | 2.3.1.16, 2.3.1.9 | CP102254_1_2108 | -
rxn07884_c0: 3-methylcrotonyl-CoA:acetyl-CoA C-acyltransferase | CoA + 5-Methyl-3-oxo-4-hexenoyl-CoA ⇌ H+ + Acetyl-CoA + Dimethylacryloyl-CoA | cytosol | 2.3.1.16, 2.3.1.9 | CP102254_1_2108 | -
rxn00830_c0: Isopentenyl-diphosphate delta3-delta2-isomerase | Isopentenyldiphosphate ⇌ DMAPP | cytosol | 5.3.3.2 | - | -
rxn03288_c0: acetyl-CoA C-acyltransferase, putative / 3-ketoacyl-CoA thiolase, putative | CoA + 3alpha,7alpha-Dihydroxy-5beta-24-oxocholestanoyl-CoA → Propionyl-CoA + Chenodeoxyglycocholoyl-CoA | cytosol | 2.3.1.16, 2.3.1.9 | CP102254_1_2108 | -
rxn08767_c0: 3-ketoacyl-CoA thiolase | CoA + 3-Oxostearoyl-CoA → H+ + Acetyl-CoA + Palmitoyl-CoA | cytosol | 2.3.1.16, 2.3.1.9 | CP102254_1_2108 | -
rxn13773_c0: Isopentenyl phosphate isomerase | Isopentenyl phosphate ⇌ DMAP | cytosol | 5.3.3.2 | - | -